TCA cycle VII (acetate-producers) in an organism or community that the file does not name
Subsystem of akk_GCF_026072915.1 (Zhangjyfree/fast-mic-manuscript), a genome-scale metabolic model of an organism or community that the file does not name. It holds 29 reactions and 6 genes.

1. (S)-Malate:oxygen oxidoreductase, EC 1.1.5.4
   O2 + L-Malate -> H2O2 + Oxaloacetate  (cytosol)
   KEGG R00360; MetaNetX MNXR101715

2. acetyl-CoA:oxaloacetate C-acetyltransferase (thioester-hydrolysing), EC 2.3.3.3, 2.3.3.16, 2.3.3.1
   H2O + Acetyl-CoA + Oxaloacetate -> H+ + CoA + Citrate  (cytosol)
   Genes: NZ_AP025943_1_173
   KEGG R00351; MetaNetX MNXR96920

3. citrate hydroxymutase, EC 4.2.1.3
   Citrate <-> Isocitrate  (cytosol)
   Genes: NZ_AP025943_1_898
   KEGG R01324; MetaNetX MNXR95384

4. Isocitrate:NADP+ oxidoreductase (decarboxylating), EC 1.1.1.42
   NADP + Isocitrate -> CO2 + NADPH + 2-Oxoglutarate  (cytosol)
   Genes: NZ_AP025943_1_2255
   KEGG R00267; MetaNetX MNXR100781

5. 2-oxoglutarate synthase, EC 1.2.7.3
   H+ + CO2 + Succinyl-CoA + 2 Reducedferredoxin <-> CoA + 2-Oxoglutarate + 2 Oxidizedferredoxin  (cytosol)

6. Isocitrate:NADP+ oxidoreductase (decarboxylating), EC 1.1.1.42
   NADP + Isocitrate <-> H+ + NADPH + Oxalosuccinate  (cytosol)
   Genes: NZ_AP025943_1_2255
   KEGG R01899; MetaNetX MNXR105340

7. oxalosuccinate carboxy-lyase (2-oxoglutarate-forming), EC 1.1.1.42
   H+ + Oxalosuccinate -> CO2 + 2-Oxoglutarate  (cytosol)
   Genes: NZ_AP025943_1_2255
   KEGG R00268; MetaNetX MNXR105305

8. Isocitrate:NADP+ oxidoreductase, EC 1.1.1.42
   NADP + D-threo-Isocitric acid <-> H+ + NADPH + Oxalosuccinate  (cytosol)
   Genes: NZ_AP025943_1_2255

9. Isocitrate:NADP+ oxidoreductase, EC 1.1.1.42
   NADP + D-erythro-Isocitric acid <-> H+ + NADPH + Oxalosuccinate  (cytosol)
   Genes: NZ_AP025943_1_2255

10. isocitrate hydro-lyase (cis-aconitate-forming), EC 4.2.1.3
   Isocitrate <-> H2O + cis-Aconitate  (cytosol)
   Genes: NZ_AP025943_1_898
   KEGG R01900; MetaNetX MNXR95387

11. citrate hydro-lyase (cis-aconitate-forming), EC 4.2.1.3
   Citrate <-> H2O + cis-Aconitate  (cytosol)
   Genes: NZ_AP025943_1_898
   KEGG R01325; MetaNetX MNXR95386

12. isocitrate hydro-lyase (cis-aconitate-forming), EC 4.2.1.3
   D-threo-Isocitric acid <-> H2O + cis-Aconitate  (cytosol)
   Genes: NZ_AP025943_1_898

13. isocitrate hydro-lyase (cis-aconitate-forming), EC 4.2.1.3
   D-erythro-Isocitric acid <-> H2O + cis-Aconitate  (cytosol)
   Genes: NZ_AP025943_1_898

14. citrate hydroxymutase, EC 4.2.1.3
   Citrate <-> D-threo-Isocitric acid  (cytosol)
   Genes: NZ_AP025943_1_898

15. Isocitrate:NADP+ oxidoreductase (decarboxylating), EC 1.1.1.42
   NADP + D-threo-Isocitric acid -> CO2 + NADPH + 2-Oxoglutarate  (cytosol)
   Genes: NZ_AP025943_1_2255

16. citrate hydroxymutase, EC 4.2.1.3
   Citrate <-> D-erythro-Isocitric acid  (cytosol)
   Genes: NZ_AP025943_1_898

17. Isocitrate:NADP+ oxidoreductase (decarboxylating), EC 1.1.1.42
   NADP + D-erythro-Isocitric acid -> CO2 + NADPH + 2-Oxoglutarate  (cytosol)
   Genes: NZ_AP025943_1_2255

18. (S)-malate hydro-lyase (fumarate-forming), EC 4.2.1.2
   L-Malate <-> H2O + Fumarate  (cytosol)
   Genes: NZ_AP025943_1_2157
   KEGG R01082; MetaNetX MNXR99705

19. fumarate reductase, EC 1.3.5.1
   Fumarate + Menaquinol 8 -> Succinate + Menaquinone 8  (cytosol)
   Genes: NZ_AP025943_1_1254

20. fumarate reductase complex (i.e. FRD, involved in anaerobic respiration, repressed in aerobic respiration), EC 1.3.5.1
   Succinate + Ubiquinone-8 -> Fumarate + Ubiquinol-8  (cytosol)
   Genes: NZ_AP025943_1_1254

21. fumarate reductase, EC 1.3.5.1
   Fumarate + 2-Demethylmenaquinol 8 -> Succinate + 2-Demethylmenaquinone 8  (cytosol)
   Genes: NZ_AP025943_1_1254

22. Succinic dehydrogenase, EC 1.3.5.1
   Succinate + Ubiquinone-6 -> Fumarate + Ubiquinol-6  (cytosol)
   Genes: NZ_AP025943_1_1254

23. fumarate reductase, EC 1.3.5.1
   Fumarate + Menaquinol6 -> Succinate + Menaquinone6  (cytosol)
   Genes: NZ_AP025943_1_1254

24. succinate dehydrogenase (menaquinol 7:0 proton), EC 1.3.5.1
   Fumarate [cytosol] + mql7 [extracellular space] <-> Succinate [cytosol] + Menaquinone 7 [extracellular space]
   Genes: NZ_AP025943_1_1254

25. RXN-8807, EC 2.8.3.18
   Acetyl-CoA + Succinate <-> Acetate + Succinyl-CoA  (cytosol)
   Genes: NZ_AP025943_1_1725

26. MDH4, EC 1.1.5.4
   L-Malate + Menaquinone6 -> Oxaloacetate + Menaquinol6  (cytosol)

27. succinate dehydrogenase (methylmenaquinol 7: 0proton), EC 1.3.5.1
   Fumarate [cytosol] + methymenaquinol 7 [extracellular space] -> Succinate [cytosol] + methylmenaquinone 7 [extracellular space]
   Genes: NZ_AP025943_1_1254

28. Malate dehydrogenase (menaquinone 8 as acceptor), EC 1.1.5.4
   L-Malate + Menaquinone 8 -> Oxaloacetate + Menaquinol 8  (cytosol)

29. FAD-dependent malate dehydrogenase, EC 1.1.5.4
   L-Malate + Ubiquinone-8 -> Oxaloacetate + Ubiquinol-8  (cytosol)